A_shahii (behzadk/ParaGEM): Xylan Metabolism
Organism: an organism or community that the file does not name
4 reactions and 2 genes.
The model file names no subsystems; reactions are grouped by the subsystem or pathway that their identifiers have in BiGG, VMH, KEGG or MetaCyc, so a group may be only a fragment of its pathway.

1. Alpha-glucuronidase, de-branching xylan
   H2O + Xylan (4 backbone units, 1 glcur side chain) ⇌ D-Glucuronate + Xylotetraose  (cytosol)

2. Exo-xylosidase
   3 H2O + Xylotetraose ⇌ 4 D-Xylose  (cytosol)
   Genes: CBK63831_1 or CBK63832_1

3. Exo-xylosidase
   2 H2O + Xylotriose ⇌ 3 D-Xylose  (cytosol)
   Genes: CBK63831_1 or CBK63832_1

4. Exo-xylosidase
   H2O + Xylobiose ⇌ 2 D-Xylose  (cytosol)
   Genes: CBK63831_1 or CBK63832_1